AGORA2 Campylobacter jejuni subsp jejuni LMG 23357: Fructose and mannose metabolism
Organism: Campylobacter jejuni subsp jejuni LMG 23357
6 reactions and 9 genes.

1. D-Fructose 1-Phosphate D-Glyceraldehyde-3-Phosphate-Lyase, EC 4.1.2.13
   D-Fructose 1-phosphate <=> Dihydroxyacetone phosphate + D-Glyceraldehyde  (cytosol)
   Genes: CJE133_RS08155

2. GDP-D-Mannose Dehydratase, EC 4.2.1.47
   GDP-alpha-D-mannose(2-) => GDP-4-dehydro-6-deoxy-alpha-D-mannose(2-) + Water  (cytosol)
   Genes: WP_002880403.1 or CJE133_RS07430

3. GDP-L-Fucose Synthase, EC 1.1.1.271
   GDP-4-dehydro-6-deoxy-alpha-D-mannose(2-) + proton + Nicotinamide adenine dinucleotide phosphate - reduced => GDP-L-fucose(2-) + Nicotinamide adenine dinucleotide phosphate  (cytosol)
   Genes: CJE133_RS07425

4. Phosphomannomutase, EC 5.4.2.8
   D-Mannose 1-phosphate <=> D-Mannose 6-phosphate  (cytosol)
   Genes: CJE133_RS07495

5. salicylaldehyde:NAD+ oxidoreductase
   Water + Nicotinamide adenine dinucleotide + Salicylaldehyde <=> 2 proton + Nicotinamide adenine dinucleotide - reduced + Salicylic acid, o-Hydroxybenzoic acid  (cytosol)
   Genes: WP_002880732.1 or CJE133_RS05210

6. xylose isomerase, EC 5.3.1.5
   D-glucose <=> D-Fructose  (cytosol)
   Genes: WP_002881114.1 or CJE133_RS03390

Genes: CJE133_RS08155, CJE133_RS07425, WP_002880403.1, CJE133_RS07430, CJE133_RS07495, WP_002880732.1, CJE133_RS05210, WP_002881114.1, CJE133_RS03390